AGORA2 Pseudoalteromonas arctica A 37 1 2: Glutathione metabolism
Organism: Pseudoalteromonas arctica A 37 1 2
8 reactions and 14 genes.
Reactions are grouped by the subsystem they have in other AGORA2 strains.

- L-3-Cyanoalanine + L-glutamate + H+ ⇌ gamma-Glutamyl-beta-cyanoalanine + H2O in the cytoplasm. (5-Glutamyl)-peptide:amino-acid 5-glutamyltransferase (EC 2.3.2.2), encoded by ggt [PARC_RS08795] or ggt [PARC_RS12380] or PARC_RS18675.
- L-3-Cyanoalanine + L-glutamate + 2 H+ → gamma-Glutamyl-3-aminopropiononitrile + CO2 + H2O in the cytoplasm. (5-Glutamyl)-peptide:amino-acid 5-glutamyltransferase (EC 2.3.2.2), encoded by ggt [PARC_RS12380] or PARC_RS18675 or ggt [PARC_RS08795].
- L-cysteinylglycine + H2O → L-cysteine + Glycine in the cytoplasm. Alanyl Aminopeptidase (Cys-Gly) (EC 3.4.11.1, 3.4.11.2, 3.4.11.23, 3.4.13.-, 3.4.13.18), encoded by map [PARC_RS02370] or map [PARC_RS05380] or pepA [PARC_RS14330] or PARC_RS03345 or pepN [PARC_RS07995] or PARC_RS06080 or PARC_RS19425 or pepB [PARC_RS14025] or PARC_RS06080.
- ATP + L-cysteine + L-glutamate → ADP + gamma-L-Glutamyl-L-cysteine + H+ + phosphate in the cytoplasm. Gamma-Glutamylcysteine Synthetase (EC 6.3.2.2), encoded by gshA [PARC_RS12555].
- ATP + gamma-L-Glutamyl-L-cysteine + Glycine → ADP + Reduced glutathione + H+ + phosphate in the cytoplasm. Glutathione Synthetase (EC 6.3.2.3), encoded by gshB [PARC_RS15055].
- 2 Reduced glutathione + Hydrogen peroxide → Oxidized glutathione + 2 H2O in the cytoplasm. Glutathione Peroxidase (EC 1.11.1.9), encoded by PARC_RS06640 or PARC_RS03370.
- 2 Reduced glutathione + NADP+ ⇌ Oxidized glutathione + H+ + NADPH in the cytoplasm. glutathione disulfide reductase (EC 1.8.1.7), encoded by gorA [PARC_RS02140].
- L-cysteinylglycine + L-glutamate → Reduced glutathione + H2O in the cytoplasm. Gamma-glutamyltransferase (EC 2.3.2.2), encoded by ggt [PARC_RS12380] or PARC_RS18675 or ggt [PARC_RS08795].